Reactions with no subsystem in Deferribacter desulfuricans (strain DSM 14783 / JCM 11476 / NBRC 101012 / SSM1) (part 4 of 4)
Subsystem of Path2Models BMID000000142019, a genome-scale metabolic model of Deferribacter desulfuricans (strain DSM 14783 / JCM 11476 / NBRC 101012 / SSM1). It holds 520 reactions and 332 genes.

reaction | equation | compartment | EC | gene rule | PMID
MNXR64141_i | diphosphate(3-) + AMP + a 3-methyl-branched 2,3,4-saturated fatty acyl-CoA <-> CoA + ATP + a 3-methyl-branched 2,3,4-saturated fatty acid | intracellular | 6.2.1.- | MetaCyc_GJ90_555_MONOMER | -
MNXR22988_i | diphosphate(3-) + AMP + acyl-CoA <-> CoA + ATP + oleate | intracellular | 6.2.1.3 | MetaCyc_GJ90_555_MONOMER or MetaCyc_GJ90_631_MONOMER or MetaCyc_GJ90_1457_MONOMER or MetaCyc_GJ90_1486_MONOMER | -
MNXR2010_i | diphosphate(3-) + AMP + oleoyl-CoA(4-) <-> CoA + ATP + oleate | intracellular | 6.2.1.3 | MetaCyc_GJ90_555_MONOMER or MetaCyc_GJ90_631_MONOMER or MetaCyc_GJ90_1457_MONOMER or MetaCyc_GJ90_1486_MONOMER | -
MNXR55353_i | diphosphate(3-) + (Z)-15-tetracosenoyl-CoA + AMP <-> CoA + ATP + nervonate | intracellular | 6.2.1.3 | MetaCyc_GJ90_555_MONOMER or MetaCyc_GJ90_631_MONOMER or MetaCyc_GJ90_1457_MONOMER or MetaCyc_GJ90_1486_MONOMER | -
RXN66-484 | pristanate + CoA + ATP <-> pristanoyl-CoA + diphosphate(3-) + AMP | intracellular | - | MetaCyc_GJ90_555_MONOMER | -
MNXR22341_i | diphosphate(3-) + AMP + 3-[(3aS,4S,7aS)-7a-methyl-1,5-dioxo-octahydro-1H-inden-4-yl]propanoyl-CoA <-> CoA + ATP + 9,17-dioxo-1,2,3,4,10,19-hexanorandrostan-5-oate | intracellular | 6.2.1.3 | MetaCyc_GJ90_555_MONOMER or MetaCyc_GJ90_631_MONOMER or MetaCyc_GJ90_1457_MONOMER or MetaCyc_GJ90_1486_MONOMER | -
MNXR62670_i | 2 H(+) + 3-oxocholest-4-en-26-oate + CoA + ATP <-> diphosphate(3-) + AMP + 3-oxocholest-4-en-26-oyl-CoA | intracellular | 6.2.1.3 | MetaCyc_GJ90_555_MONOMER or MetaCyc_GJ90_631_MONOMER or MetaCyc_GJ90_1457_MONOMER or MetaCyc_GJ90_1486_MONOMER | -
MNXR63945_i | H(+) + diphosphate(3-) + GTP <-> H(+) + guanosine 3'-diphosphate 5'-triphosphate + H2O | intracellular | 3.1.7.2 | MetaCyc_GJ90_48_MONOMER | -
MNXR24870_i | diphosphate(3-) + a uridylylated PII protein <-> a PII protein + UTP (3-) | intracellular | 2.7.7.59 | MetaCyc_GJ90_1851_MONOMER | -
MNXR14429_i | H(+) + 2 H(+) + UMP(2-) + 2 phosphate <-> UTP (3-) + 2 H2O | intracellular | 3.1.3.2, 3.6.1.29, 3.6.1.5 | - | -
MNXR63860_i | H(+) + MoO2-molybdopterin cofactor + GTP <-> diphosphate(3-) + Mo(VI)-molybdopterin guanine dinucleotide | intracellular | 2.7.7.77 | MetaCyc_GJ90_1007_MONOMER or MetaCyc_GJ90_1014_MONOMER or MetaCyc_GJ90_1996_MONOMER | -
MNXR20434_i | ATP + a glutamine synthase <-> diphosphate(3-) + adenylyl-glutamine synthase | intracellular | 2.7.7.42 | MetaCyc_GJ90_2130_MONOMER | -
CTP:N-acylneuraminate cytidylyltransferase | diphosphate(3-) + CMP-N-acyl-beta-neuraminate <-> N-acylneuraminate + CTP(3-) | intracellular | 2.7.7.43 | MetaCyc_GJ90_374_MONOMER | -
MNXR9881_i | 2 H2O + CTP(3-) <-> H(+) + 2 H(+) + CMP + 2 phosphate | intracellular | 3.6.1.5 | - | -
MNXR63849_i | H(+) + diphosphate(3-) + CMP-N-acetyl-beta-neuraminate <-> CTP(3-) + N-acetylneuraminate | intracellular | 2.7.7.43 | MetaCyc_GJ90_374_MONOMER | -
MNXR62044_i | H2O + N-acetyl-alpha-D-mannosamine + phosphoenolpyruvate <-> phosphate + N-acetylneuraminate | intracellular | 2.5.1.56 | MetaCyc_GJ90_366_MONOMER | -
MNXR24304_i | diphosphate(3-) + AMP + MONOMER0-4166 + phosphate <-> carbamoyl phosphate(2-) + EG10487-MONOMER + ATP | intracellular | 2.1.3.- | MetaCyc_GJ90_1529_MONOMER | -
MNXR14612_i | diphosphate(3-) + RNA <-> RNA + ribonucleoside triphosphate | intracellular | 2.7.7.48, 2.7.7.6 | MetaCyc_GJ90_1416_MONOMER or MetaCyc_GJ90_1734_MONOMER or MetaCyc_GJ90_1767_MONOMER or MetaCyc_GJ90_1768_MONOMER | -
MNXR17217_i | RNA + ribonucleoside diphosphate <-> RNA + phosphate | intracellular | 2.7.7.56, 2.7.7.8 | MetaCyc_GJ90_1510_MONOMER or MetaCyc_GJ90_442_MONOMER | -
MNXR61660_i | RNA + H2O <-> a 3' phosphooligonucleotide + nucleoside 3'-phosphate | intracellular | 3.1.27.1, 3.1.27.5 | MetaCyc_GJ90_650_MONOMER | -
MNXR61669_i | H2O + polynucleotide <-> a 3' phosphooligonucleotide + nucleoside 3'-phosphate | intracellular | 3.1.31.1 | MetaCyc_GJ90_2282_MONOMER | -
2'-Deoxyribonucleoside triphosphate:oxydized-thioredoxin 2'-oxidoreductase | thioredoxin + ribonucleoside triphosphate <-> thioredoxin disulfide + H2O + 2'-deoxyribonucleoside triphosphate | intracellular | 1.17.4.2 | MetaCyc_GJ90_2390_MONOMER | -
MNXR64198_i | thioredoxin <-> thioredoxin disulfide + 2 e(-) | intracellular | - | - | -
MNXR63926_i | thioredoxin + alkyl hydroperoxide <-> thioredoxin disulfide + H2O + a primary alcohol | intracellular | 1.11.1.15 | MetaCyc_GJ90_18_MONOMER or MetaCyc_GJ90_939_MONOMER or MetaCyc_GJ90_1339_MONOMER | -
Glycerophosphodiester glycerophosphohydrolase | H2O + glycerol 1-phosphodiester <-> H(+) + sn-glycerol 3-phosphate(2-) + a primary alcohol | intracellular | 3.1.4.46 | MetaCyc_GJ90_1568_MONOMER | -
MNXR61450_i | [protein]-disulfide + H2O + a primary alcohol <-> alkyl hydroperoxide + 2 peptidyl-cysteine | intracellular | 1.11.1.15 | MetaCyc_GJ90_18_MONOMER or MetaCyc_GJ90_939_MONOMER or MetaCyc_GJ90_1339_MONOMER | -
MNXR61487_i | a DNA containing 6-O-methylguanine + peptidyl-cysteine <-> DNA (without 6-O-methylguanine) + a protein-S-methyl-L-cysteine | intracellular | 2.1.1.63 | MetaCyc_GJ90_228_MONOMER | -
MNXR63856_i | sn-glycerol 1-phosphate(2-) + a diacylglycerol prolipoprotein <-> a prolipoprotein + sn-glycerol 3-phosphate(2-) | intracellular | - | MetaCyc_GJ90_1805_MONOMER | -
MNXR55516_i | Ubiquinone-8 + sn-glycerol 3-phosphate(2-) <-> ubiquinol-8 + glycerone phosphate | intracellular | 1.1.5.3, 1.1.99.5 | MetaCyc_GJ90_1567_MONOMER | -
MNXR49865_i | glycerone phosphate + an electron-transfer-related quinol <-> an electron-transfer-related quinone + sn-glycerol 3-phosphate(2-) | intracellular | 1.1.5.3 | MetaCyc_GJ90_1567_MONOMER | -
2'-Deoxyribonucleoside diphosphate:oxidized-thioredoxin 2'-oxidoreductase | thioredoxin + ribonucleoside diphosphate <-> thioredoxin disulfide + H2O + 2'-deoxyribonucleoside diphosphate | intracellular | 1.17.4.1 | MetaCyc_GJ90_2390_MONOMER or MetaCyc_GJ90_1159_MONOMER | -
NTP phosphohydrolase | H2O + ribonucleoside triphosphate <-> 2 H(+) + ribonucleoside diphosphate + phosphate | intracellular | 3.6.1.15, 3.6.4.13 | MetaCyc_GJ90_443_MONOMER | -
ATP:nucleoside-diphosphate phosphotransferase | H(+) + ATP + ribonucleoside diphosphate <-> ribonucleoside triphosphate + ADP | intracellular | 2.7.4.6 | MetaCyc_GJ90_91_MONOMER | -
MNXR63935_i | Dimethylallyl diphosphate + polynucleotide <-> diphosphate(3-) + a tRNA containing N6-dimethylallyladenosine | intracellular | 2.5.1.75 | MetaCyc_GJ90_1165_MONOMER | -
MNXR62071_i | ATP + messenger RNA <-> diphosphate(3-) + messenger RNA | intracellular | 2.7.7.19 | MetaCyc_GJ90_57_MONOMER or MetaCyc_GJ90_1067_MONOMER | -
MNXR64146_i | diphosphate(3-) + AMP + a (R)-2-hydroxy straight chain 2,3,4-saturated fatty acyl CoA <-> CoA + ATP + a (R)-2-hydroxy straight chain 2,3,4-saturated fatty acid | intracellular | 6.2.1.- | - | -
MNXR24306_i | a polycistronic tRNA precursor <-> a polycistronic tRNA precursor + a tRNA precursor with a 5' extension and a long 3' trailer | intracellular | 3.1.26.12 | MetaCyc_GJ90_650_MONOMER | -
MNXR61647_i | H2O + DNA <-> a 5'-phospho terminated DNA + a 3'-hydroxy terminated DNA | intracellular | 3.1.21.7 | MetaCyc_GJ90_65_MONOMER or MetaCyc_GJ90_848_MONOMER | -
MNXR20332_i | a cis-3-enoyl-CoA <-> a trans-2-enoyl-CoA | intracellular | 5.3.3.8 | - | -
R09093 | (6R)-5,10-methylenetetrahydrofolate + H2O <-> formaldehyde + (6S)-5,6,7,8-tetrahydrofolate | intracellular | - | - | -
MNXR62026_i | (6S)-5,6,7,8-tetrahydrofolate + N-formylmethionyl-tRNA(fMet) <-> 10-formyltetrahydrofolate(2-) + L-methionyl-tRNA(fMet) | intracellular | 2.1.2.9 | MetaCyc_GJ90_1989_MONOMER | -
MNXR22800_i | 2 a biotinylated [BCCP monomer] <-> a biotinylated [BCCP dimer] | intracellular | - | - | -
MNXR61613_i | pyruvate + 3'-phospho-L-histidine <-> a [protein]-L-histidine + phosphoenolpyruvate | intracellular | 2.7.3.9 | MetaCyc_GJ90_1044_MONOMER | -
MNXR62005_i | 3'-phospho-L-histidine + alpha-lactose <-> lactose 6-phosphate + a [protein]-L-histidine | intracellular | 2.7.1.69 | MetaCyc_GJ90_1039_MONOMER or MetaCyc_GJ90_1040_MONOMER | -
MNXR61950_i | H2O + a [protein]-L-histidine + D-fructofuranose 1-phosphate(2-) <-> keto-D-fructose + 3'-phospho-L-histidine | intracellular | 2.7.1.69 | MetaCyc_GJ90_1039_MONOMER or MetaCyc_GJ90_1040_MONOMER | -
MNXR61610_i | sucrose + 3'-phospho-L-histidine <-> a [protein]-L-histidine + sugar phosphate | intracellular | 2.7.1.69 | MetaCyc_GJ90_1039_MONOMER or MetaCyc_GJ90_1040_MONOMER | -
MNXR22505_i | L-canavanine + fumarate(2-) <-> canavaninosuccinate | intracellular | 4.3.2.1 | MetaCyc_GJ90_2105_MONOMER | -
MNXR444_i | H2O + cis-aconitate(3-) <-> D-threo-isocitrate(3-) | intracellular | 4.2.1.3 | MetaCyc_GJ90_671_MONOMER or MetaCyc_GJ90_909_MONOMER | -
RXN-14047 | citrate <-> D-threo-isocitrate(3-) | intracellular | - | MetaCyc_GJ90_671_MONOMER or MetaCyc_GJ90_909_MONOMER | -
MNXR21031_i | (5-hydroxyindol-3-yl)acetaldehyde + L-cysteine zwitterion <-> 5-hydroxyindole thiazolidine carboxylate + H2O | intracellular | - | - | -
MNXR23192_i | H(+) + HSO(3)(-) <-> HSO(3)(-) | intracellular | - | - | -
MNXR62033_i | (R)-methylmalonyl-CoA <-> succinyl-CoA | intracellular | 5.4.99.2 | MetaCyc_GJ90_1218_MONOMER or MetaCyc_GJ90_2072_MONOMER | -
citrate hydroxymutase | isocitrate(3-) <-> citrate | intracellular | 4.2.1.3 | DEFDS_0679 or DEFDS_0917 | -
3-isopropylmalate dehydratase | (2S)-2-isopropylmalate(2-) <-> (2R,3S)-3-isopropylmalate(2-) | intracellular | 4.2.1.33 | DEFDS_0238 or DEFDS_0237 or MetaCyc_GJ90_243_MONOMER or MetaCyc_GJ90_244_MONOMER | -
MNXR61838_i | ATP + double-stranded DNA <-> a negatively supercoiled DNA + ADP + phosphate | intracellular | 5.99.1.3 | MetaCyc_GJ90_2370_MONOMER or MetaCyc_GJ90_2375_MONOMER or MetaCyc_GJ90_3_MONOMER or MetaCyc_GJ90_4_MONOMER | -
MNXR20040_i | a negatively supercoiled DNA <-> a relaxed DNA | intracellular | 5.99.1.2 | MetaCyc_GJ90_2191_MONOMER or MetaCyc_GJ90_1797_MONOMER | -
RXN-14006 | S-methyl-5-thio-D-ribulose 1-phosphate(2-) <-> 1-methylthio-xylulose 5-phosphate: C6H11O7PS | intracellular | - | - | -
D-arabinose-5-phosphate aldose-ketose-isomerase | D-arabinose 5-phosphate <-> D-ribulose 5-phosphate(2-) | intracellular | 5.3.1.13 | MetaCyc_GJ90_1029_MONOMER | -
MNXR63918_i | H2O + 3-trans,5-cis-tetradecadienoyl-CoA <-> H(+) + CoA + 3-trans,5-cis-tetradecadienoate | intracellular | 3.1.2.- | - | -
MNXR63919_i | 3-trans,5-cis-tetradecadienoyl-CoA <-> 2-trans,5-cis-tetradecadienoyl-CoA | intracellular | - | - | -
MNXR24269_i | H2O + 2-trans,5-cis-tetradecadienoyl-CoA <-> 3-hydroxy-5-cis-tetradecenoyl-CoA | intracellular | - | MetaCyc_GJ90_327_MONOMER or MetaCyc_GJ90_328_MONOMER or MetaCyc_GJ90_2071_MONOMER or MetaCyc_GJ90_2073_MONOMER | -
RXN-14056 | (R)-methylmalonate-semialdehyde <-> (S)-methylmalonate semialdehyde | intracellular | - | - | -
MNXR20037_i | a cis-Δ3-decenoyl-[acp] <-> a trans-Δ2-decenoyl-[acp] | intracellular | 5.3.3.14 | - | -
MNXR22557_i | pyruvate + hydroxylamine <-> H2O + pyruvate oxime | intracellular | - | - | -
MNXR37313_i | beta-D-glucose 1-phosphate(2-) <-> alpha-D-glucose 1-phosphate(2-) | intracellular | - | - | -
MNXR61591_i | H(+) + a dolichyl phosphate + GDP-alpha-D-mannose <-> GDP(2-) + a dolichyl β-D-mannosyl phosphate | intracellular | 2.4.1.83 | MetaCyc_GJ90_975_MONOMER | -
MNXR63988_i | H2O + dGDP + an oxidized NrdH glutaredoxin-like protein <-> GDP(2-) + a reduced NrdH glutaredoxin-like protein | intracellular | 1.17.4.- | - | -
MNXR62119_i | CDP + an oxidized NrdH glutaredoxin-like protein <-> H2O + dCDP + a reduced NrdH glutaredoxin-like protein | intracellular | 1.17.4.- | - | -
MNXR63986_i | UDP + a reduced NrdH glutaredoxin-like protein <-> H2O + dUDP + an oxidized NrdH glutaredoxin-like protein | intracellular | 1.17.4.- | - | -
MNXR63987_i | H2O + dADP + an oxidized NrdH glutaredoxin-like protein <-> ADP + a reduced NrdH glutaredoxin-like protein | intracellular | 1.17.4.- | - | -
MNXR55552_i | H(+) + guanosine 3',5'-bis(diphosphate) + AMP <-> ATP + GDP(2-) | intracellular | 2.7.6.5 | MetaCyc_GJ90_48_MONOMER | -
D-glycero-beta-D-manno-heptose-7-phosphate aldose-ketose-isomerase | sedoheptulose 7-phosphate(2-) <-> D-glycero-D-manno-heptose 7-phosphate | intracellular | 5.3.1.28 | MetaCyc_GJ90_232_MONOMER | -
MNXR48354_i | a tRNA pseudouridine38-40 <-> a tRNA uridine38-40 | intracellular | 5.4.99.12 | MetaCyc_GJ90_982_MONOMER or MetaCyc_GJ90_996_MONOMER or MetaCyc_GJ90_1512_MONOMER or MetaCyc_GJ90_1584_MONOMER or MetaCyc_GJ90_1981_MONOMER | -
MNXR37344_i | H2O + myo-inositol monophosphate <-> myo-inositol + phosphate | intracellular | 3.1.3.25 | MetaCyc_GJ90_1489_MONOMER | -
MNXR58022_i | H2O + 1D-myo-inositol 6-phosphate(2-) <-> myo-inositol + phosphate | intracellular | 3.1.3.25 | - | -
MNXR62244_i | myo-inositol + phosphate <-> 1D-myo-inositol (5)-monophosphate + H2O | intracellular | 3.1.3.25 | - | -
MNXR63326_i | H2O + 1D-myo-inositol (2) monophosphate <-> myo-inositol + phosphate | intracellular | - | - | -
MNXR24190_i | a 3' half-tRNA molecule with a hydroxyl on its 5' end <-> a ligated tRNA | intracellular | 6.5.1.- | MetaCyc_GJ90_39_MONOMER | -
MNXR24206_i | an insertion sequence element IS30 <-> an insertion sequence IS30 with integrated transposon | intracellular | 2.7.7.- | MetaCyc_GJ90_2299_MONOMER | -
MNXR61477_i | H2O + an (S)-2-haloacid <-> (R)-2-hydroxyacid + halide | intracellular | 3.8.1.10, 3.8.1.2 | MetaCyc_GJ90_900_MONOMER | -
MNXR62032_i | (S)-methylmalonyl-CoA <-> (R)-methylmalonyl-CoA | intracellular | 5.1.99.1 | MetaCyc_GJ90_1930_MONOMER | -
MNXR24028_i | H2O + arsenite(1-) + an oxidized glutaredoxin <-> a reduced glutaredoxin + arsenate(2-) | intracellular | 1.20.4.1 | MetaCyc_GJ90_1441_MONOMER | -
MNXR23659_i | hypoglycin A + glutathione <-> hypoglycin B + L-cysteinylglycine | intracellular | 2.3.2.2 | MetaCyc_GJ90_766_MONOMER | -
MNXR19648_i | an AP(apurinic or apyrimidinic) site created by glycosylic bond cleavage <-> AP site removed from DNA | intracellular | 3.1.21.2 | MetaCyc_GJ90_1397_MONOMER | -
MNXR61653_i | H2O + a tRNA precursor <-> mature tRNA + a single-stranded oligoribonucleotide | intracellular | 3.1.26.11 | MetaCyc_GJ90_1394_MONOMER | -
MNXR63859_i | double-stranded DNA <-> a 5'-phosphooligonucleotide | intracellular | 3.1.11.5 | MetaCyc_GJ90_730_MONOMER or MetaCyc_GJ90_731_MONOMER or MetaCyc_GJ90_732_MONOMER | -
MNXR20028_i | a 3'-terminal unsaturated sugar + a 5'-phosphopolynucleotide <-> a DNA containing abasic site | intracellular | 4.2.99.18 | MetaCyc_GJ90_810_MONOMER or MetaCyc_GJ90_1629_MONOMER or MetaCyc_GJ90_1858_MONOMER | -
MNXR24138_i | a DNA containing a apyrimidinic site <-> a damaged DNA pyrimidine | intracellular | 4.2.99.18 | MetaCyc_GJ90_810_MONOMER or MetaCyc_GJ90_1629_MONOMER or MetaCyc_GJ90_1858_MONOMER | -
MNXR62029_i | H2O + methylacrylyl-CoA <-> 3-hydroxy-2-methylpropanoyl-CoA(4-) | intracellular | 4.2.1.17 | MetaCyc_GJ90_327_MONOMER or MetaCyc_GJ90_328_MONOMER or MetaCyc_GJ90_2071_MONOMER or MetaCyc_GJ90_2073_MONOMER | -
MNXR12826_i | H2O + folate <-> 4-\{[(2-amino-4-hydroxypteridin-6-yl)methyl]amino\}benzoate + glutamate(1-) | intracellular | 3.4.17.11 | MetaCyc_GJ90_1843_MONOMER | -
MNXR63871_i | ADP + single-stranded DNA + phosphate <-> a supercoiled duplex DNA + ATP | intracellular | - | MetaCyc_GJ90_34_MONOMER or MetaCyc_GJ90_292_MONOMER or MetaCyc_GJ90_1944_MONOMER | -
MNXR62348_i | a peptidoglycan dimer (meso-diaminopimelate containing) + 2 H2O <-> a peptidoglycan with D,D cross-links (meso-diaminopimelate containing) + 2 D-alanine zwitterion + Undecaprenyl diphosphate | intracellular | 3.4.16.4 | MetaCyc_GJ90_576_MONOMER | -
MNXR21182_i | 4 H2O + 2 a peptidoglycan dimer (mycobacteria) <-> H(+) + a peptidoglycan with D,D cross-links (mycobacteria) + 4 D-alanine zwitterion + ω, mono-trans,octa-cis-decaprenyl diphosphate | intracellular | - | - | -
MNXR21372_i | H(+) + ω, mono-trans,octa-cis-decaprenyl diphosphate + a peptidoglycan dimer (mycobacteria) <-> 2 N-acetylglucosamine--N-acetylmuramyl-(pentapeptide) pyrophosphoryl-decaprenol | intracellular | 2.4.1.- | - | -
MNXR62270_i | H(+) + N-acetylglucosamine--N-acetylmuramyl-(pentapeptide) pyrophosphoryl-decaprenol + UDP <-> N-acetylmuramoyl-pentapeptide-diphospho-decaprenol + UDP-N-acetyl-alpha-D-glucosamine(2-) | intracellular | 2.4.1.227 | MetaCyc_GJ90_582_MONOMER | -
MNXR62269_i | UDP-N-acetylmuramoyl-L-alanyl-D-glutamyl-6-carboxy-L-lysyl-D-alanyl-D-alanine + trans,octacis-decaprenyl phosphate <-> N-acetylmuramoyl-pentapeptide-diphospho-decaprenol + UMP(2-) | intracellular | 2.7.8.- | MetaCyc_GJ90_579_MONOMER | -
RXN-14025 | UMP(2-) + H2O <-> uridine + phosphate | intracellular | - | MetaCyc_GJ90_1259_MONOMER | -
MNXR37391_i | ditrans,octacis-undecaprenyl phosphate + UDP-N-acetylmuramoyl-L-alanyl-γ-D-glutamyl-L-lysyl-D-alanine <-> N-acetylmuramoyl-L-alanyl-γ-D-glutamyl-L-lysyl- D-alanyl-diphosphoundecaprenol + UMP(2-) | intracellular | 2.7.8.13 | MetaCyc_GJ90_579_MONOMER | -
MNXR62354_i | H(+) + N-acetylmuramoyl-L-alanyl-D-glutamyl-L-lysyl-D-alanine-diphosphoundecaprenyl-N-acetylglucosamine + UDP <-> N-acetylmuramoyl-L-alanyl-γ-D-glutamyl-L-lysyl- D-alanyl-diphosphoundecaprenol + UDP-N-acetyl-alpha-D-glucosamine(2-) | intracellular | 2.4.1.227 | MetaCyc_GJ90_582_MONOMER | -
MNXR36198_i | UDP-N-acetylmuramoyl-L-alanyl-gamma-D-glutamyl-L-lysyl-D-alanyl-D-alanine(3-) + ditrans,octacis-undecaprenyl phosphate <-> undecaprenyldiphosphonato-N-acetylmuramoyl-L-alanyl-D-gamma-glutamyl-L-lysyl-D-alanyl-D-alanine + UMP(2-) | intracellular | 2.7.8.13 | MetaCyc_GJ90_579_MONOMER | -
MNXR21181_i | 4 H2O + 2 a peptidoglycan dimer (mycobacteria) <-> H(+) + a peptidoglycan with L,D cross-links (mycobacteria) + 4 D-alanine zwitterion + ω, mono-trans,octa-cis-decaprenyl diphosphate | intracellular | - | - | -
MNXR62347_i | H(+) + a peptidoglycan dimer (S. aureus) + Undecaprenyl diphosphate <-> 2 undecaprenyldiphospho-N-acetyl-(N-acetylglucosaminyl)muramoyl-L-alanyl-D-isoglutaminyl-(glycyl)5-L-lysyl-D-alanyl-D-alanine | intracellular | 2.4.1.129 | MetaCyc_GJ90_576_MONOMER or MetaCyc_GJ90_1151_MONOMER | -
MNXR62357_i | H(+) + a peptidoglycan dimer (E. faeciums) + Undecaprenyl diphosphate <-> 2 N-acetylmuramoyl-L-alanyl-D-isoglutaminyl-N-(β-D-asparaginyl)-L-lysyl-D-alanyl-D-alanine-diphosphoundecaprenyl-N-acetylglucosamine | intracellular | 2.4.1.129 | MetaCyc_GJ90_576_MONOMER or MetaCyc_GJ90_1151_MONOMER | -
MNXR61525_i | undecaprenyldiphosphonato-N-acetyl-(N-acetylglucosaminyl)muramoyl-L-alanyl-gamma-D-glutamyl-L-lysyl-D-alanyl-D-alanine + peptidoglycan <-> peptidoglycan + Undecaprenyl diphosphate | intracellular | 2.4.1.129 | MetaCyc_GJ90_576_MONOMER or MetaCyc_GJ90_1151_MONOMER | -
MNXR63920_i | H(+) + a peptidoglycan dimer (meso-diaminopimelate containing) + Undecaprenyl diphosphate <-> 2 N-acetylmuramoyl-L-alanyl-D-glutamyl-meso-2,6-diaminopimelyl-D-alanyl-D-alanine-diphosphoundecaprenyl-N-acetylglucosamine | intracellular | 2.4.1.129 | MetaCyc_GJ90_576_MONOMER or MetaCyc_GJ90_1151_MONOMER | -
MNXR62355_i | H(+) + a peptidoglycan dimer (tetrapeptide) + Undecaprenyl diphosphate <-> 2 N-acetylmuramoyl-L-alanyl-D-isoglutaminyl-N-(β-D-asparaginyl)-L-lysyl-D-alanine-diphosphoundecaprenyl-N-acetylglucosamine | intracellular | 2.4.1.129 | MetaCyc_GJ90_576_MONOMER or MetaCyc_GJ90_1151_MONOMER | -
RXN-14026 | CMP + H2O <-> cytidine + phosphate | intracellular | - | MetaCyc_GJ90_1259_MONOMER | -
MNXR26369_i | H(+) + UDP-N-acetylmuramoyl-L-alanyl-gamma-D-glutamyl-L-lysyl-D-alanyl-D-alanine(3-) + ADP + phosphate <-> ATP + D-alanyl-D-alanine + UDP-N-acetylmuramoyl-L-alanyl-D-gamma-glutamyl-L-lysine(3-) | intracellular | 6.3.2.10 | MetaCyc_GJ90_578_MONOMER | -
MNXR62102_i | ATP + cob(I)yrinate a,c-diamide <-> adenosylcob(III)yrinate a,c-diamide + triphosphate(4-) | intracellular | 2.5.1.17 | MetaCyc_GJ90_532_MONOMER | -
MNXR19655_i | DNA combined with exogenous DNA to form a recombinational junction <-> resolution of recombinational junction formation of two intact strands | intracellular | 3.1.22.4 | MetaCyc_GJ90_1648_MONOMER | -
MNXR2316_i | (6R)-5,10-methenyltetrahydrofolate + ADP + phosphate <-> (6S)-5-formyltetrahydrofolate(2-) + ATP | intracellular | 6.3.3.2 | MetaCyc_GJ90_477_MONOMER | -
MNXR19906_i | cleaved repressor LexA <-> repressor LexA | intracellular | 3.4.21.88 | MetaCyc_GJ90_472_MONOMER | -
MNXR61873_i | H2O + N-substituted aminoacyl-tRNA <-> an N-substituted amino acid + polynucleotide | intracellular | 3.1.1.29 | MetaCyc_GJ90_458_MONOMER | -
MNXR63853_i | polynucleotide <-> tRNA containing 5,6-dihydrouridine | intracellular | - | MetaCyc_GJ90_1357_MONOMER | -
MNXR62606_i | H2O + Asn-tRNA(Asn) <-> 2 H(+) + L-asparagine zwitterion + tRNA(Asn) | intracellular | 3.1.1.29 | MetaCyc_GJ90_458_MONOMER | -
MNXR63873_i | single-stranded DNA <-> a short RNA Segment | intracellular | 2.7.7.- | MetaCyc_GJ90_1477_MONOMER | -
MNXR37951_i | H(+) + ADP + (heptosyl)2-Kdo2-lipid A <-> ADP-L-glycero-beta-D-manno-heptose + heptosyl-Kdo2-lipid A | intracellular | 2.-.-.- | MetaCyc_GJ90_334_MONOMER or MetaCyc_GJ90_1137_MONOMER | -
MNXR61609_i | H(+) + a purine diphosphate + adenosylcobinamide phosphate(1-) <-> a purine triphosphate + adenosylcobinamide | intracellular | 2.7.1.156 | MetaCyc_GJ90_2045_MONOMER | -
MNXR61842_i | H(+) + adenosylcobinamide + ADP + phosphate <-> 1-amino-propan-2-ol + ATP + adenosylcobyrate | intracellular | 6.3.1.10 | MetaCyc_GJ90_2040_MONOMER | -
ATP:protein phosphotransferase | ATP + protein polypeptide chain <-> a phosphoprotein + ADP | intracellular | 2.7.1.13, 2.7.11.1, 2.7.11.10, 2.7.11.11, 2.7.11.12, 2.7.11.13, 2.7.11.17, 2.7.11.21, 2.7.11.22, 2.7.11.24, 2.7.11.25, 2.7.11.30, 2.7.11.8, 2.7.11.9, 2.7.12.1, 2.7.12.2 | MetaCyc_GJ90_1037_MONOMER | -
MNXR9339_i | H2O + adenosylcobalamin 5'-phosphate <-> adenosylcobalamin + phosphate | intracellular | 3.1.3.73 | - | -
MNXR24217_i | a peptidoglycan polymer <-> a peptidoglycan polymer with GlcNAc end + a peptidoglycan polymer with 1,6-anhydromuropeptide end | intracellular | 3.2.1.- | MetaCyc_GJ90_812_MONOMER | -
MNXR24324_i | AMP + RNase II substrate with no poly-A tail <-> RNase II poly-A substrate mRNA | intracellular | 3.1.13.1 | MetaCyc_GJ90_650_MONOMER | -
MNXR11325_i | H(+) + GMP(3-) + adenosylcobalamin 5'-phosphate <-> adenosylcobinamide-GDP + alpha-ribazole 5'-phosphate(2-) | intracellular | 2.7.8.26 | MetaCyc_GJ90_2043_MONOMER | -
MNXR62919_i | H2O + phosphatidylglycerophosphate (1-octadecenoyl(9Z), 2-palmitoyl) <-> phosphate + 1-18:1-2-16:0-phosphatidylglycerol | intracellular | 3.1.3.27 | - | -
MNXR24228_i | GlcNAc-1,6-anhMurNAc-L-Ala-γ-D-Glu-DAP-D-Ala + H2O <-> N-acetyl-β-D-glucosamine(anhydrous)-N-acetylmuramate + L-alanyl-gamma-D-glutamyl-meso-diaminopimelate-D-alanine | intracellular | 3.5.1.28 | MetaCyc_GJ90_15_MONOMER | -
MNXR49336_i | peptidylproline (ω = 180) <-> peptidylproline (ω = 0) | intracellular | 5.2.1.8 | MetaCyc_GJ90_236_MONOMER or MetaCyc_GJ90_963_MONOMER or MetaCyc_GJ90_1046_MONOMER | -
BIOMASS_REACTION | glycine + L-tyrosine zwitterion + L-aspartate(1-) + L-lysinium(1+) + L-threonine zwitterion + L-isoleucine zwitterion + L-leucine zwitterion + L-valine zwitterion + L-argininium(1+) + L-asparagine zwitterion + glutamate(1-) + L-glutamine zwitterion + L-proline + L-histidine zwitterion + L-alanine zwitterion + L-serine + L-cysteine zwitterion + L-methionine zwitterion + L-phenylalanine + L-tryptophan zwitterion + AMP + GMP(3-) + CMP + UMP(2-) + dAMP + dGMP(2-) + dCMP(2-) + dTMP + glycogen + ATP -> ADP + phosphate + biomass | biomass | - | - | -
MNXR19827_i | polypeptide <-> 2 polypeptide | intracellular | 3.4.11.-, 3.4.11.2, 3.4.21.- | MetaCyc_GJ90_1012_MONOMER | -